Nicotinate and nicotinamide metabolism in an organism or community that the file does not name
Subsystem of SRR9206456.asm1 (Gibbons-Lab/2021_microbiome_course_data), a genome-scale metabolic model of an organism or community that the file does not name. It holds 3 reactions and 1 gene.
The model file names no subsystems; reactions are grouped by the subsystem or pathway that their identifiers have in BiGG, VMH, KEGG or MetaCyc, so a group may be only a fragment of its pathway.

reaction | equation | compartment | EC | gene rule | PMID
L-aspartate oxidase | L-Aspartate + NAD+ → 2 H+ + Iminoaspartate + NADH | cytosol | 1.4.1.21 | k141_71_2 | -
L-aspartate oxidase | L-Aspartate + NADP+ → 2 H+ + Iminoaspartate + NADPH | cytosol | 1.4.1.21 | k141_71_2 | -
NAPRTase (rev) | H+ + Nicotinate + 5-Phospho-alpha-D-ribose 1-diphosphate ⇌ Nicotinate D-ribonucleotide + Diphosphate | cytosol | 2.4.2.11 | - | -